Organism: Pseudomonas aeruginosa
Category: Metabolite Pathway / Metabolic
Propagated by homology from SMP0002121

## Summary
Cyclopropane fatty acids (CFA) are synthesized by the modification of an unsaturated bond of acyl chains of phospholipid bilayers by methylenation via cyclopropane fatty acyl phospholipid synthase. CFA phospholipid synthase is a unique enzyme in that it acts on the nonpolar part of the phospholipids. The bond that is modified is about nine to eleven carbon atoms from the glycerol backbone. S-adenosyl-L-methionine donates a methylene group to the cis double bond of the unsaturated fatty acid. CFA synthase acts on phosphatidylethanolamine, phosphatidylglycerol and phosphatidylcholine. Cyclopropane fatty acids in the cytoplasmic membrane protect cells from ethanol, high osmotic pressure and other environmental stressors.

Pathway: Cyclopropane Fatty Acid (CFA) Biosynthesis (SMP0667543)